AGORA2 Campylobacter coli 111 3: Citric acid cycle
Organism: Campylobacter coli 111 3
20 reactions and 21 genes.

1. succinate dehyrdogenase (SUCD4), EC 1.3.99.1
   Flavin adenine dinucleotide reduced + Ubiquinone-8 ⇌ Flavin adenine dinucleotide oxidized + Ubiquinol-8  (cytosol)
   Genes: CCO1_RS05930 and CCO1_RS05925

2. aconitase (half-reaction A, Citrate hydro-lyase) (ACONTa), EC 4.2.1.3
   Citrate ⇌ cis-Aconitate + Water  (cytosol)
   Genes: CCO1_RS07215

3. aconitase (half-reaction B, Isocitrate hydro-lyase) (ACONTb), EC 4.2.1.3
   cis-Aconitate + Water ⇌ Isocitrate  (cytosol)
   Genes: CCO1_RS07215

4. Isocitrate Dehydrogenase (NADP) (ICDHy), EC 1.1.1.42
   Isocitrate + Nicotinamide adenine dinucleotide phosphate → 2-Oxoglutarate + Carbon dioxide + Nicotinamide adenine dinucleotide phosphate - reduced  (cytosol)
   Genes: 887280.3.676_10.peg or 887280.3.676_10.peg

5. 2-oxoglutarate synthase (rev) (OOR2r), EC 1.2.7.3
   Carbon dioxide + Reduced ferredoxin + Succinyl-CoA ⇌ 2-Oxoglutarate + Coenzyme A + Oxidized ferredoxin + proton  (cytosol)
   Genes: 887280.3.680_16.peg or 887280.3.681_14.peg or 887280.3.682_15.peg or 887280.3.683_17.peg

6. Citrate Lyase (CITL), EC 4.1.3.6
   Citrate → Acetate + Oxaloacetate  (cytosol)
   Genes: CCO1_RS01190

7. citrate synthase (CS), EC 2.3.3.1, 2.3.3.16, 2.3.3.3
   Acetyl-CoA + Water + Oxaloacetate → Citrate + Coenzyme A + proton  (cytosol)

8. Oxaloacetate synthase, reversible (OAASr), EC 2.3.3.1, 2.3.3.3, 4.1.3.7
   Citrate + Coenzyme A + proton ⇌ Acetyl-CoA + Water + Oxaloacetate  (cytosol)
   Genes: 887280.3.80.peg

9. Malate Dehydrogenase (MDH), EC 1.1.1.299, 1.1.1.37
   L-malate + Nicotinamide adenine dinucleotide ⇌ proton + Nicotinamide adenine dinucleotide - reduced + Oxaloacetate  (cytosol)
   Genes: 887280.3.677_38.peg

10. ITP oxaloacetate carboxy lyase adding ITP phosphoenolpyruvate forming, irreversible (OAACLi)
   ITP(3-) + Oxaloacetate → Carbon dioxide + IDP(3-) + Phosphoenolpyruvate  (cytosol)
   Genes: CCO1_RS07280

11. phosphoenolpyruvate carboxykinase (PPCK), EC 4.1.1.49
   ATP + Oxaloacetate → ADP + Carbon dioxide + Phosphoenolpyruvate  (cytosol)
   Genes: 887280.3.1181_20.peg

12. fumarate reductase (FRD2), EC 1.3.99.1
   Fumarate + Menaquinol 8 → Menaquinone 8 + Succinate  (cytosol)
   Genes: CCO1_RS05930 or unknown genes and WP_002780726.1 and unknown genes or (CCO1_RS05925 and CCO1_RS05930)

13. Malate dehydrogenase (menaquinone 8 as acceptor) (MDH3), EC 1.1.5.4
   L-malate + Menaquinone 8 → Menaquinol 8 + Oxaloacetate  (cytosol)
   Genes: 887280.3.564_40.peg

14. succinate dehydrogenase (SUCD1), EC 1.3.5.2
   Flavin adenine dinucleotide oxidized + Succinate ⇌ Flavin adenine dinucleotide reduced + Fumarate  (cytosol)
   Genes: (CCO1_RS05925 and CCO1_RS05930 and unknown gene) or WP_002780726.1

15. fumarate reductase (FRD7), EC 1.3.99.1
   Fumarate + Ubiquinol-8 → Ubiquinone-8 + Succinate  (cytosol)

16. succinate dehydrogenase (irreversible) (SUCDi), EC 1.3.5.2
   Ubiquinone-8 + Succinate → Fumarate + Ubiquinol-8  (cytosol)

17. Fumarase (FUM), EC 4.2.1.2
   Fumarate + Water ⇌ L-malate  (cytosol)
   Genes: 887280.3.414_36.peg or 887280.3.946_36.peg

18. (S)-Malate:FAD oxidoreductase, irreversible (MALFADOi)
   Flavin adenine dinucleotide oxidized + L-malate → Flavin adenine dinucleotide reduced + Oxaloacetate  (cytosol)
   Genes: FOC43_RS05500 or CCO1_RS06010

19. Malate dehydrogenase (ubiquinone 8 as acceptor) (MDH2), EC 1.1.5.4
   L-malate + Ubiquinone-8 → Oxaloacetate + Ubiquinol-8  (cytosol)
   Genes: 887280.3.564_40.peg

20. succinyl-CoA synthetase (ADP-forming) (SUCOAS), EC 6.2.1.5
   ATP + Coenzyme A + Succinate ⇌ ADP + hydrogenphosphate + Succinyl-CoA  (cytosol)
   Genes: 887280.3.678_21.peg or 887280.3.679_20.peg